methylglyoxal degradation VI in an organism or community that the file does not name
Subsystem of C_symbiosum (DriesClose/Validation-PaRMMoSaHN), a genome-scale metabolic model of an organism or community that the file does not name. It holds 6 reactions and 5 genes.

reaction | equation | compartment | EC | gene rule | PMID
(R)-Lactate:ferricytochrome-c 2-oxidoreductase | 2 Cytochrome c3+ + D-Lactate → 2 H+ + Pyruvate + 2 Cytochrome c2+ | cytosol | 1.1.2.4 | NOEMGP_05255 | -
1,2-Ethanediol:NAD+ oxidoreductase | NAD + 1,2-Ethanediol ⇌ H+ + NADH + Glycolaldehyde | cytosol | 1.1.1.77 | NOEMGP_07960 or NOEMGP_11310 or NOEMGP_14250 or NOEMGP_14885 | -
Propane-1,2-diol:NAD+ oxidoreductase | NAD + 1,2-Propanediol ⇌ H+ + NADH + L-Lactaldehyde | cytosol | 1.1.1.77 | NOEMGP_07960 or NOEMGP_11310 or NOEMGP_14250 or NOEMGP_14885 | -
(S)-Propane-1,2-diol:NAD+ oxidoreductase | NAD + (2S)-propane-1,2-diol ⇌ H+ + NADH + L-Lactaldehyde | cytosol | 1.1.1.77 | NOEMGP_07960 or NOEMGP_11310 or NOEMGP_14250 or NOEMGP_14885 | -
(R)-Propane-1,2-diol:NAD+ oxidoreductase | NAD + (R)-1,2-Propanediol ⇌ H+ + NADH + D-Lactaldehyde | cytosol | 1.1.1.77 | NOEMGP_07960 or NOEMGP_11310 or NOEMGP_14250 or NOEMGP_14885 | -
(R)-Lactaldehyde:NAD+ oxidoreductase | NAD + D-Lactaldehyde ⇌ H+ + NADH + 2-Oxopropanal | cytosol | 1.1.1.21, 1.1.1.139 | - | -

Genes: NOEMGP_05255, NOEMGP_07960, NOEMGP_11310, NOEMGP_14250, NOEMGP_14885